One subsystem of Lactobacillus gasseri MV-22 (Tjmoutinho/Lactobacillus), a genome-scale metabolic model of Lactobacillus gasseri: 17 reactions and 24 genes.
The model file names no subsystems; reactions are grouped by the subsystem or pathway that their identifiers have in BiGG, VMH, KEGG or MetaCyc, so a group may be only a fragment of its pathway.

1. ATP:oxaloacetate carboxy-lyase (transphosphorylating;phosphoenolpyruvate-forming), EC 4.1.1.49
   ATP + Oxaloacetate -> ADP + CO2 + Phosphoenolpyruvate  (cytosol)
   Genes: 559301_._5_._peg_._1296

2. ITP:oxaloacetate carboxy-lyase (adding ITP; phosphoenolpyruvate-forming), EC 4.1.1.32
   Oxaloacetate + ITP <-> CO2 + Phosphoenolpyruvate + IDP  (cytosol)
   Genes: 559301_._5_._peg_._583

3. ATP:pyruvate 2-O-phosphotransferase, EC 2.7.1.40
   ATP + Pyruvate <-> ADP + Phosphoenolpyruvate + H+  (cytosol)
   Genes: 559301_._5_._peg_._1134

4. 2-phospho-D-glycerate hydro-lyase (phosphoenolpyruvate-forming), EC 4.2.1.11
   2-Phospho-D-glycerate <-> H2O + Phosphoenolpyruvate  (cytosol)
   Genes: 559301_._5_._peg_._1053 or 559301_._5_._peg_._1054 or 559301_._5_._peg_._1844

5. Salicin 6-phosphate glucohydrolase, EC 3.2.1.86
   H2O + Salicin-6P -> beta-D-Glucose 6-phosphate + Saligenin  (cytosol)
   Genes: (559301_._5_._peg_._1226 or 559301_._5_._peg_._1432 or 559301_._5_._peg_._1438 or 559301_._5_._peg_._1469 or 559301_._5_._peg_._436 or 559301_._5_._peg_._437) or (559301_._5_._peg_._1226 or 559301_._5_._peg_._1432 or 559301_._5_._peg_._1438 or 559301_._5_._peg_._1469 or 559301_._5_._peg_._436 or 559301_._5_._peg_._437)

6. beta-D-Glucose 6-phosphate ketol-isomerase, EC 5.3.1.9
   beta-D-Glucose 6-phosphate <-> D-fructose-6-phosphate  (cytosol)
   Genes: 559301_._5_._peg_._561

7. alpha-D-Glucose 6-phosphate ketol-isomerase, EC 5.1.3.15, 5.3.1.9
   D-glucose-6-phosphate <-> beta-D-Glucose 6-phosphate  (cytosol)
   Genes: 559301_._5_._peg_._561

8. D-Glyceraldehyde-3-phosphate:NAD+ oxidoreductase(phosphorylating), EC 1.2.1.12, 1.2.1.59
   NAD + Phosphate + Glyceraldehyde3-phosphate <-> NADH + H+ + 1,3-Bisphospho-D-glycerate  (cytosol)
   Genes: 559301_._5_._peg_._1847

9. ATP:3-phospho-D-glycerate 1-phosphotransferase, EC 2.7.2.3
   ATP + 3-Phosphoglycerate <-> ADP + 1,3-Bisphospho-D-glycerate  (cytosol)
   Genes: 559301_._5_._peg_._1846

10. GTP:oxaloacetate carboxy-lyase (adding GTP;phosphoenolpyruvate-forming), EC 4.1.1.32
   Oxaloacetate + GTP -> CO2 + GDP + Phosphoenolpyruvate  (cytosol)
   Genes: 559301_._5_._peg_._583

11. (S)-Lactate:NAD+ oxidoreductase, EC 1.1.1.27
   NAD + L-Lactate <-> NADH + Pyruvate + H+  (cytosol)
   Genes: (559301_._5_._peg_._1071 or 559301_._5_._peg_._1099 or 559301_._5_._peg_._692) or (559301_._5_._peg_._1071 or 559301_._5_._peg_._1099 or 559301_._5_._peg_._692)

12. D-glyceraldehyde-3-phosphate aldose-ketose-isomerase, EC 5.3.1.1
   Glyceraldehyde3-phosphate <-> Glycerone-phosphate  (cytosol)
   Genes: 559301_._5_._peg_._1845

13. Arbutin 6-phosphate glucohydrolase, EC 3.2.1.86
   H2O + Arbutin-6P -> Quinol + beta-D-Glucose 6-phosphate  (cytosol)
   Genes: (559301_._5_._peg_._1226 or 559301_._5_._peg_._1432 or 559301_._5_._peg_._1438 or 559301_._5_._peg_._1469 or 559301_._5_._peg_._436 or 559301_._5_._peg_._437) or (559301_._5_._peg_._1226 or 559301_._5_._peg_._1432 or 559301_._5_._peg_._1438 or 559301_._5_._peg_._1469 or 559301_._5_._peg_._436 or 559301_._5_._peg_._437)

14. 2-Phospho-D-glycerate 2,3-phosphomutase, EC 5.4.2.1, 5.4.2.11, 5.4.2.12
   2-Phospho-D-glycerate <-> 3-Phosphoglycerate  (cytosol)
   Genes: 559301_._5_._peg_._1215 or 559301_._5_._peg_._1903

15. Ethanol:NAD+ oxidoreductase, EC 1.1.1.1, 1.1.1.71
   NAD + Ethanol <-> NADH + H+ + Acetaldehyde  (cytosol)
   Genes: 559301_._5_._peg_._913 or 559301_._5_._peg_._913

16. alpha-D-Glucose 1-phosphate 1,6-phosphomutase, EC 5.4.2.2, 5.4.2.5
   Glucose-1-phosphate <-> D-glucose-6-phosphate  (cytosol)
   Genes: 559301_._5_._peg_._1459

17. D-glucose 1-epimerase, EC 5.1.3.3
   D-Glucose <-> beta-D-Glucose  (cytosol)
   Genes: 559301_._5_._peg_._1632

Subsystem: Glycolysis / Gluconeogenesis